Transport, Inner Membrane in an organism or community that the file does not name (part 2 of 2)
Subsystem of iZ_1308 (pascalaldo/bigg_models_data), a genome-scale metabolic model of an organism or community that the file does not name. It holds 332 reactions and 239 genes.
The model file names no subsystems; reactions are grouped by the subsystem or pathway that their identifiers have in BiGG, VMH, KEGG or MetaCyc, so a group may be only a fragment of its pathway.

170. D-Malate transport via proton symport (2 H) (periplasm) (MALDt2_2pp)
   2 H+ [periplasm] + D-Malate [periplasm] → 2 H+ [cytosol] + D-Malate [cytosol]
   Genes: Z4942

171. maltohexaose transport via ABC system (periplasm) (MALTHXabcpp)
   ATP [cytosol] + H2O [cytosol] + Maltohexaose [periplasm] → ADP [cytosol] + H+ [cytosol] + Maltohexaose [cytosol] + Phosphate [cytosol]
   Genes: Z5632 and Z5631 and Z5630 and Z5633

172. maltopentaose transport via ABC system (periplasm) (MALTPTabcpp)
   ATP [cytosol] + H2O [cytosol] + Maltopentaose [periplasm] → ADP [cytosol] + H+ [cytosol] + Maltopentaose [cytosol] + Phosphate [cytosol]
   Genes: Z5632 and Z5631 and Z5630 and Z5633

173. Maltotriose transport via ABC system (periplasm) (MALTTRabcpp), EC 3.6.3
   ATP [cytosol] + H2O [cytosol] + Maltotriose [periplasm] → ADP [cytosol] + H+ [cytosol] + Maltotriose [cytosol] + Phosphate [cytosol]
   Genes: Z5632 and Z5631 and Z5630 and Z5633

174. maltotetraose transport via ABC system (periplasm) (MALTTTRabcpp), EC 3.6.3
   ATP [cytosol] + H2O [cytosol] + Maltotetraose [periplasm] → ADP [cytosol] + H+ [cytosol] + Maltotetraose [cytosol] + Phosphate [cytosol]
   Genes: Z5632 and Z5631 and Z5630 and Z5633

175. maltose transport via ABC system (periplasm) (MALTabcpp), EC 3.6.3.19
   ATP [cytosol] + H2O [cytosol] + Maltose [periplasm] → ADP [cytosol] + H+ [cytosol] + Maltose [cytosol] + Phosphate [cytosol]
   Genes: Z5632 and Z5631 and Z5630 and Z5633

176. maltose transport via PEP:Pyr PTS (periplasm) (MALTptspp)
   Maltose [periplasm] + Phosphoenolpyruvate [cytosol] → Maltose 6'-phosphate [cytosol] + Pyruvate [cytosol]
   Genes: Z3683 and Z2626 and Z3681 and Z3682

177. Mannose-6-phosphate transport via phosphate antiport (periplasm) (MAN6Pt6_2pp)
   D-Mannose 6-phosphate [periplasm] + 2 Phosphate [cytosol] → D-Mannose 6-phosphate [cytosol] + 2 Phosphate [periplasm]
   Genes: Z5156

178. D-mannose transport via PEP:Pyr PTS (periplasm) (MANptspp)
   D-Mannose [periplasm] + Phosphoenolpyruvate [cytosol] → D-Mannose 6-phosphate [cytosol] + Pyruvate [cytosol]
   Genes: Z2860 and Z2861 and Z2862 and Z3681 and Z3682

179. Methanol reversible transport via diffusion (periplasm) (MEOHtrpp)
   Methanol [periplasm] ⇌ Methanol [cytosol]
   Genes: none (spontaneous)

180. D-methionine transport via ABC system (periplasm) (METDabcpp)
   ATP [cytosol] + H2O [cytosol] + D-Methionine [periplasm] → ADP [cytosol] + H+ [cytosol] + D-Methionine [cytosol] + Phosphate [cytosol]
   Genes: Z0210 and Z0211 and Z0209

181. L-methionine S-oxide transport via ABC system (periplasm) (METSOX1abcpp)
   ATP [cytosol] + H2O [cytosol] + L-Methionine Sulfoxide [periplasm] → ADP [cytosol] + H+ [cytosol] + L-Methionine Sulfoxide [cytosol] + Phosphate [cytosol]

182. L-methionine R-oxide transport via ABC system (periplasm) (METSOX2abcpp)
   ATP [cytosol] + H2O [cytosol] + L-methionine-R-sulfoxide [periplasm] → ADP [cytosol] + H+ [cytosol] + L-methionine-R-sulfoxide [cytosol] + Phosphate [cytosol]

183. L-methionine transport via ABC system (periplasm) (METabcpp)
   ATP [cytosol] + H2O [cytosol] + L-Methionine [periplasm] → ADP [cytosol] + H+ [cytosol] + L-Methionine [cytosol] + Phosphate [cytosol]
   Genes: Z0210 and Z0211 and Z0209

184. mannitol transport via PEP:Pyr PTS (periplasm) (MNLptspp)
   D-Mannitol [periplasm] + Phosphoenolpyruvate [cytosol] → D-Mannitol 1-phosphate [cytosol] + Pyruvate [cytosol]
   Genes: Z5023 and Z3681 and Z3682

185. manganese (Mn+2) transport in via proton symport (periplasm) (MNt2pp)
   H+ [periplasm] + Mn2+ [periplasm] → H+ [cytosol] + Mn2+ [cytosol]
   Genes: Z3658

186. methanesulfonate transport via ABC system (periplasm) (MSO3abcpp)
   ATP [cytosol] + H2O [cytosol] + methanesulfonate [periplasm] → ADP [cytosol] + H+ [cytosol] + methanesulfonate [cytosol] + Phosphate [cytosol]
   Genes: Z1284 and Z1281 and Z1282

187. Nicotinic acid uptake (periplasm) (NACtpp)
   Nicotinate [periplasm] → Nicotinate [cytosol]

188. NMN permease (periplasm) (NMNPtpp)
   NMN [periplasm] → NMN [cytosol]
   Genes: Z0920

189. NMN transport via NMN glycohydrolase (periplasm) (NMNt7pp), EC 3.2.2.14
   H2O [cytosol] + NMN [periplasm] → H+ [cytosol] + Nicotinamide [cytosol] + alpha-D-Ribose 5-phosphate [cytosol]

190. Orotate transport via proton symport (2 H) (periplasm) (OROTt2_2pp)
   2 H+ [periplasm] + Orotate [periplasm] → 2 H+ [cytosol] + Orotate [cytosol]
   Genes: Z4942

191. phosphatidate transport via ABC system (n-C12:0, periplasm) (PA120abcpp)
   ATP [cytosol] + H2O [cytosol] + 1,2-didodecanoyl-sn-glycerol 3-phosphate [cytosol] → ADP [cytosol] + H+ [cytosol] + 1,2-didodecanoyl-sn-glycerol 3-phosphate [periplasm] + Phosphate [cytosol]
   Genes: Z1260

192. phosphatidate transport via ABC system (n-C14:0, periplasm) (PA140abcpp)
   ATP [cytosol] + H2O [cytosol] + 1,2-ditetradecanoyl-sn-glycerol 3-phosphate [cytosol] → ADP [cytosol] + H+ [cytosol] + 1,2-ditetradecanoyl-sn-glycerol 3-phosphate [periplasm] + Phosphate [cytosol]
   Genes: Z1260

193. phosphatidate transport via ABC system (n-C14:1, periplasm) (PA141abcpp)
   ATP [cytosol] + H2O [cytosol] + 1,2-ditetradec-7-enoyl-sn-glycerol 3-phosphate [cytosol] → ADP [cytosol] + H+ [cytosol] + 1,2-ditetradec-7-enoyl-sn-glycerol 3-phosphate [periplasm] + Phosphate [cytosol]
   Genes: Z1260

194. phosphatidate transport via ABC system (n-C16:0, periplasm) (PA160abcpp)
   ATP [cytosol] + H2O [cytosol] + 1,2-dihexadecanoyl-sn-glycerol 3-phosphate [cytosol] → ADP [cytosol] + H+ [cytosol] + 1,2-dihexadecanoyl-sn-glycerol 3-phosphate [periplasm] + Phosphate [cytosol]
   Genes: Z1260

195. phosphatidate transport via ABC system (n-C16:1, periplasm) (PA161abcpp)
   ATP [cytosol] + H2O [cytosol] + 1,2-dihexadec-9-enoyl-sn-glycerol 3-phosphate [cytosol] → ADP [cytosol] + H+ [cytosol] + 1,2-dihexadec-9-enoyl-sn-glycerol 3-phosphate [periplasm] + Phosphate [cytosol]
   Genes: Z1260

196. phosphatidate transport via ABC system (n-C18:0, periplasm) (PA180abcpp)
   ATP [cytosol] + H2O [cytosol] + 1,2-dioctadecanoyl-sn-glycerol 3-phosphate [cytosol] → ADP [cytosol] + H+ [cytosol] + 1,2-dioctadecanoyl-sn-glycerol 3-phosphate [periplasm] + Phosphate [cytosol]
   Genes: Z1260

197. phosphatidate transport via ABC system (n-C18:1, periplasm) (PA181abcpp)
   ATP [cytosol] + H2O [cytosol] + 1,2-dioctadec-11-enoyl-sn-glycerol 3-phosphate [cytosol] → ADP [cytosol] + H+ [cytosol] + 1,2-dioctadec-11-enoyl-sn-glycerol 3-phosphate [periplasm] + Phosphate [cytosol]
   Genes: Z1260

198. phenylacetaldehyde reversible transport via proton symport (periplasm) (PACALDt2rpp)
   H+ [periplasm] + Phenylacetaldehyde [periplasm] ⇌ H+ [cytosol] + Phenylacetaldehyde [cytosol]

199. phosphatidylethanolamine transport via ABC system (n-C12:0, periplasm) (PE120abcpp)
   ATP [cytosol] + H2O [cytosol] + phosphatidylethanolamine (didodecanoyl, n-C12:0) [cytosol] → ADP [cytosol] + H+ [cytosol] + phosphatidylethanolamine (didodecanoyl, n-C12:0) [periplasm] + Phosphate [cytosol]
   Genes: Z1260

200. phosphatidylethanolamine transport via ABC system (n-C14:0, periplasm) (PE140abcpp)
   ATP [cytosol] + H2O [cytosol] + phosphatidylethanolamine (ditetradecanoyl, n-C14:0) [cytosol] → ADP [cytosol] + H+ [cytosol] + phosphatidylethanolamine (ditetradecanoyl, n-C14:0) [periplasm] + Phosphate [cytosol]
   Genes: Z1260

201. phosphatidylethanolamine transport via ABC system (n-C14:1, periplasm) (PE141abcpp)
   ATP [cytosol] + H2O [cytosol] + phosphatidylethanolamine (ditetradec-7-enoyl, n-C14:1) [cytosol] → ADP [cytosol] + H+ [cytosol] + phosphatidylethanolamine (ditetradec-7-enoyl, n-C14:1) [periplasm] + Phosphate [cytosol]
   Genes: Z1260

202. phosphatidylethanolamine transport via ABC system (n-C16:0, periplasm) (PE160abcpp)
   ATP [cytosol] + H2O [cytosol] + phosphatidylethanolamine (dihexadecanoyl, n-C16:0) [cytosol] → ADP [cytosol] + H+ [cytosol] + phosphatidylethanolamine (dihexadecanoyl, n-C16:0) [periplasm] + Phosphate [cytosol]
   Genes: Z1260

203. phosphatidylethanolamine transport via ABC system (n-C16:1, periplasm) (PE161abcpp)
   ATP [cytosol] + H2O [cytosol] + phosphatidylethanolamine (dihexadec-9enoyl, n-C16:1) [cytosol] → ADP [cytosol] + H+ [cytosol] + phosphatidylethanolamine (dihexadec-9enoyl, n-C16:1) [periplasm] + Phosphate [cytosol]
   Genes: Z1260

204. phosphatidylethanolamine transport via ABC system (n-C18:0, periplasm) (PE180abcpp)
   ATP [cytosol] + H2O [cytosol] + phosphatidylethanolamine (dioctadecanoyl, n-C18:0) [cytosol] → ADP [cytosol] + H+ [cytosol] + phosphatidylethanolamine (dioctadecanoyl, n-C18:0) [periplasm] + Phosphate [cytosol]
   Genes: Z1260

205. phosphatidylethanolamine transport via ABC system (n-C18:1, periplasm) (PE181abcpp)
   ATP [cytosol] + H2O [cytosol] + phosphatidylethanolamine (dioctadec-11-enoyl, n-C18:1) [cytosol] → ADP [cytosol] + H+ [cytosol] + phosphatidylethanolamine (dioctadec-11-enoyl, n-C18:1) [periplasm] + Phosphate [cytosol]
   Genes: Z1260

206. phosphatidylglycerol transport via ABC system (n-C12:0, periplasm) (PG120abcpp)
   ATP [cytosol] + H2O [cytosol] + Phosphatidylglycerol (didodecanoyl, n-C12:0) [cytosol] → ADP [cytosol] + H+ [cytosol] + Phosphatidylglycerol (didodecanoyl, n-C12:0) [periplasm] + Phosphate [cytosol]
   Genes: Z1260

207. phosphatidylglycerol transport via ABC system (n-C14:0, periplasm) (PG140abcpp)
   ATP [cytosol] + H2O [cytosol] + Phosphatidylglycerol (ditetradecanoyl, n-C14:0) [cytosol] → ADP [cytosol] + H+ [cytosol] + Phosphatidylglycerol (ditetradecanoyl, n-C14:0) [periplasm] + Phosphate [cytosol]
   Genes: Z1260

208. phosphatidylglycerol transport via ABC system (n-C14:1, periplasm) (PG141abcpp)
   ATP [cytosol] + H2O [cytosol] + Phosphatidylglycerol (ditetradec-7-enoyl, n-C14:1) [cytosol] → ADP [cytosol] + H+ [cytosol] + Phosphatidylglycerol (ditetradec-7-enoyl, n-C14:1) [periplasm] + Phosphate [cytosol]
   Genes: Z1260

209. phosphatidylglycerol transport via ABC system (n-C16:0, periplasm) (PG160abcpp)
   ATP [cytosol] + H2O [cytosol] + Phosphatidylglycerol (dihexadecanoyl, n-C16:0) [cytosol] → ADP [cytosol] + H+ [cytosol] + Phosphatidylglycerol (dihexadecanoyl, n-C16:0) [periplasm] + Phosphate [cytosol]
   Genes: Z1260

210. phosphatidylglycerol transport via ABC system (n-C16:1, periplasm) (PG161abcpp)
   ATP [cytosol] + H2O [cytosol] + Phosphatidylglycerol (dihexadec-9-enoyl, n-C16:1) [cytosol] → ADP [cytosol] + H+ [cytosol] + Phosphatidylglycerol (dihexadec-9-enoyl, n-C16:1) [periplasm] + Phosphate [cytosol]
   Genes: Z1260

211. phosphatidylglycerol transport via ABC system (n-C18:0, periplasm) (PG180abcpp)
   ATP [cytosol] + H2O [cytosol] + Phosphatidylglycerol (dioctadecanoyl, n-C18:0) [cytosol] → ADP [cytosol] + H+ [cytosol] + Phosphatidylglycerol (dioctadecanoyl, n-C18:0) [periplasm] + Phosphate [cytosol]
   Genes: Z1260

212. phosphatidylglycerol transport via ABC system (n-C18:1, periplasm) (PG181abcpp)
   ATP [cytosol] + H2O [cytosol] + Phosphatidylglycerol (dioctadec-11-enoyl, n-C18:1) [cytosol] → ADP [cytosol] + H+ [cytosol] + Phosphatidylglycerol (dioctadec-11-enoyl, n-C18:1) [periplasm] + Phosphate [cytosol]
   Genes: Z1260

213. phosphatidylglycerophosphate transport via ABC system (n-C12:0, periplasm) (PGP120abcpp)
   ATP [cytosol] + H2O [cytosol] + Phosphatidylglycerophosphate (didodecanoyl, n-C12:0) [cytosol] → ADP [cytosol] + H+ [cytosol] + Phosphatidylglycerophosphate (didodecanoyl, n-C12:0) [periplasm] + Phosphate [cytosol]
   Genes: Z1260

214. phosphatidylglycerophosphate transport via ABC system (n-C14:0, periplasm) (PGP140abcpp)
   ATP [cytosol] + H2O [cytosol] + Phosphatidylglycerophosphate (ditetradecanoyl, n-C14:0) [cytosol] → ADP [cytosol] + H+ [cytosol] + Phosphatidylglycerophosphate (ditetradecanoyl, n-C14:0) [periplasm] + Phosphate [cytosol]
   Genes: Z1260

215. phosphatidylglycerophosphate transport via ABC system (n-C14:1, periplasm) (PGP141abcpp)
   ATP [cytosol] + H2O [cytosol] + Phosphatidylglycerophosphate (ditetradec-7-enoyl, n-C14:1) [cytosol] → ADP [cytosol] + H+ [cytosol] + Phosphatidylglycerophosphate (ditetradec-7-enoyl, n-C14:1) [periplasm] + Phosphate [cytosol]
   Genes: Z1260

216. phosphatidylglycerophosphate transport via ABC system (n-C16:0, periplasm) (PGP160abcpp)
   ATP [cytosol] + H2O [cytosol] + Phosphatidylglycerophosphate (dihexadecanoyl, n-C16:0) [cytosol] → ADP [cytosol] + H+ [cytosol] + Phosphatidylglycerophosphate (dihexadecanoyl, n-C16:0) [periplasm] + Phosphate [cytosol]
   Genes: Z1260

217. phosphatidylglycerophosphate transport via ABC system (n-C16:1, periplasm) (PGP161abcpp)
   ATP [cytosol] + H2O [cytosol] + Phosphatidylglycerophosphate (dihexadec-9-enoyl, n-C16:1) [cytosol] → ADP [cytosol] + H+ [cytosol] + Phosphatidylglycerophosphate (dihexadec-9-enoyl, n-C16:1) [periplasm] + Phosphate [cytosol]
   Genes: Z1260

218. phosphatidylglycerophosphate transport via ABC system (n-C18:0, periplasm) (PGP180abcpp)
   ATP [cytosol] + H2O [cytosol] + Phosphatidylglycerophosphate (dioctadecanoyl, n-C18:0) [cytosol] → ADP [cytosol] + H+ [cytosol] + Phosphatidylglycerophosphate (dioctadecanoyl, n-C18:0) [periplasm] + Phosphate [cytosol]
   Genes: Z1260

219. phosphatidylglycerophosphate transport via ABC system (n-C18:1, periplasm) (PGP181abcpp)
   ATP [cytosol] + H2O [cytosol] + Phosphatidylglycerophosphate (dioctadec-11-enoyl, n-C18:1) [cytosol] → ADP [cytosol] + H+ [cytosol] + Phosphatidylglycerophosphate (dioctadec-11-enoyl, n-C18:1) [periplasm] + Phosphate [cytosol]
   Genes: Z1260

220. protoheme transport via ABC system (periplasm) (PHEMEabcpp), EC 3.6.3.41
   ATP [cytosol] + H2O [cytosol] + Protoheme [cytosol] → ADP [cytosol] + H+ [cytosol] + Protoheme [periplasm] + Phosphate [cytosol]
   Genes: Z3458 and Z3457 and Z3456 and Z3455 and Z3454

221. L-phenylalanine reversible transport via proton symport (periplasm) (PHEt2rpp)
   H+ [periplasm] + L-Phenylalanine [periplasm] ⇌ H+ [cytosol] + L-Phenylalanine [cytosol]
   Genes: Z2238 or Z0122 or Z0715

222. Pantothenate sodium symporter (periplasm) (PNTOt4pp)
   Sodium [periplasm] + (R)-Pantothenate [periplasm] → Sodium [cytosol] + (R)-Pantothenate [cytosol]
   Genes: Z4618

223. propanal transport via channel (periplasm) (PPALtpp)
   Propanal [cytosol] ⇌ Propanal [periplasm]

224. Na+/Propionate symporter (periplasm) (PPAt4pp)
   Sodium [periplasm] + Propionate (n-C3:0) [periplasm] → Sodium [cytosol] + Propionate (n-C3:0) [cytosol]
   Genes: Z1515

225. 3-phenylpropionate transport via proton symport, reversible (periplasm) (PPPNt2rpp)
   H+ [periplasm] + Phenylpropanoate [periplasm] ⇌ H+ [cytosol] + Phenylpropanoate [cytosol]
   Genes: Z3807

226. L-Prolinylglycine (Pro-Gly) transport via ABC system (periplasm) (PROGLYabcpp)
   ATP [cytosol] + H2O [cytosol] + L-Prolinylglycine [periplasm] → ADP [cytosol] + H+ [cytosol] + Phosphate [cytosol] + L-Prolinylglycine [cytosol]
   Genes: Z4961 and Z4960 and Z4959 and Z4958 and Z4957

227. L-proline transport via ABC system (periplasm) (PROabcpp)
   ATP [cytosol] + H2O [cytosol] + L-Proline [periplasm] → ADP [cytosol] + H+ [cytosol] + Phosphate [cytosol] + L-Proline [cytosol]
   Genes: Z3979 and Z3980 and Z3981

228. L-proline reversible transport via proton symport (periplasm) (PROt2rpp)
   H+ [periplasm] + L-Proline [periplasm] ⇌ H+ [cytosol] + L-Proline [cytosol]
   Genes: Z5713

229. Na+/Proline-L symporter (periplasm) (PROt4pp)
   Sodium [periplasm] + L-Proline [periplasm] → Sodium [cytosol] + L-Proline [cytosol]
   Genes: Z1515

230. psicoselysine transport via proton symport (periplasm) (PSCLYSt2pp)
   H+ [periplasm] + psicoselysine [periplasm] → H+ [cytosol] + psicoselysine [cytosol]
   Genes: Z4731

231. putrescine transport via ABC system (periplasm) (PTRCabcpp), EC 3.6.3.31
   ATP [cytosol] + H2O [cytosol] + Putrescine [periplasm] → ADP [cytosol] + H+ [cytosol] + Phosphate [cytosol] + Putrescine [cytosol]
   Genes: (Z1081 and Z1082 and Z1083 and Z1084) or (Z1831 and Z1830 and Z1763 and Z1762) or (Z2279 and Z2278 and Z2277 and Z2276)

232. putrescine/ornithine antiporter (periplasm) (PTRCORNt7pp)
   Ornithine [cytosol] + Putrescine [periplasm] ⇌ Ornithine [periplasm] + Putrescine [cytosol]
   Genes: Z0838

233. arginine/ornithine antiporter (periplasm) (ARGORNt7pp)
   L-Arginine [periplasm] + Ornithine [cytosol] ⇌ L-Arginine [cytosol] + Ornithine [periplasm]
   Genes: Z2605

234. Arginine/agmatine antiport (periplasm) (ARGAGMt7pp)
   Agmatine [cytosol] + L-Arginine [periplasm] ⇌ Agmatine [periplasm] + L-Arginine [cytosol]
   Genes: Z5717

235. L-arginine transport out via proton antiport (cytoplasm to periplasm) (ARGt3pp)
   L-Arginine [cytosol] + H+ [periplasm] → L-Arginine [periplasm] + H+ [cytosol]
   Genes: Z4260

236. L-arginine transport via ABC system (periplasm) (ARGabcpp), EC 3.6.3.21
   L-Arginine [periplasm] + ATP [cytosol] + H2O [cytosol] → ADP [cytosol] + L-Arginine [cytosol] + H+ [cytosol] + Phosphate [cytosol]
   Genes: (Z3572 and Z3569 and Z3568 and Z3570) or (Z1093 and Z1090 and Z1091 and Z1094 and Z1092)

237. ornithine transport via ABC system (periplasm) (ORNabcpp), EC 3.6.3.21
   ATP [cytosol] + H2O [cytosol] + Ornithine [periplasm] → ADP [cytosol] + H+ [cytosol] + Ornithine [cytosol] + Phosphate [cytosol]
   Genes: Z3572 and Z3569 and Z3568 and Z3570

238. putrescine transport in via proton symport (PTRCt2pp)
   H+ [periplasm] + Putrescine [periplasm] → H+ [cytosol] + Putrescine [cytosol]
   Genes: Z2492 or Z0838

239. pyridoxamine import (PYDAMtpp)
   Pyridoxamine [periplasm] → Pyridoxamine [cytosol]

240. pyridoxine import (PYDXNtpp)
   Pyridoxine [periplasm] → Pyridoxine [cytosol]

241. pyridoxal import (PYDXtpp)
   Pyridoxal [periplasm] → Pyridoxal [cytosol]

242. Quinate transport (periplasm) (QUIN2tpp)
   Quinate [periplasm] ⇌ Quinate [cytosol]

243. D-ribose transport via ABC system (periplasm) (RIBabcpp), EC 3.6.3.17
   ATP [cytosol] + H2O [cytosol] + D-Ribose [periplasm] → ADP [cytosol] + H+ [cytosol] + Phosphate [cytosol] + D-Ribose [cytosol]
   Genes: (Z5841 and Z5838 and Z5839 and Z5840) or (Z5250 and Z5252 and Z5251 and Z5249)

244. L-rhamnose transport via proton symport (periplasm) (RMNtpp)
   H+ [periplasm] + L-Rhamnose [periplasm] → H+ [cytosol] + L-Rhamnose [cytosol]
   Genes: Z5452

245. D-sorbitol transport via PEP:Pyr PTS (periplasm) (SBTptspp)
   Phosphoenolpyruvate [cytosol] + D-Sorbitol [periplasm] → Pyruvate [cytosol] + D-Sorbitol 6-phosphate [cytosol]
   Genes: Z3681 and Z3682 and Z4006 and Z4011 and Z4009

246. L-serine reversible transport via proton symport (periplasm) (SERt2rpp)
   H+ [periplasm] + L-Serine [periplasm] ⇌ H+ [cytosol] + L-Serine [cytosol]
   Genes: Z4113 or Z4468

247. L-serine via sodium symport (periplasm) (SERt4pp)
   Sodium [periplasm] + L-Serine [periplasm] → Sodium [cytosol] + L-Serine [cytosol]
   Genes: Z4442

248. shikimate transport in via proton symport (periplasm) (SKMt2pp)
   H+ [periplasm] + Shikimate [periplasm] → H+ [cytosol] + Shikimate [cytosol]
   Genes: Z3138

249. sucrose transport via PEP:Pyr  (periplasm) (SUCptspp)
   Phosphoenolpyruvate [cytosol] + Sucrose [periplasm] → Pyruvate [cytosol] + Sucrose 6-phosphate [cytosol]
   Genes: Z3683 and Z3694 and Z3681 and Z3682

250. sulfoacetate transport via ABC system (periplasm) (SULFACabcpp)
   ATP [cytosol] + H2O [cytosol] + sulfoacetate [periplasm] → ADP [cytosol] + H+ [cytosol] + Phosphate [cytosol] + sulfoacetate [cytosol]
   Genes: Z1284 and Z1281 and Z1282

251. D-tartrate transport via proton symport (3 H) (periplasm) (TARTt2_3pp)
   3 H+ [periplasm] + D-tartrate [periplasm] → 3 H+ [cytosol] + D-tartrate [cytosol]
   Genes: Z5725

252. taurine transport via ABC system (periplasm) (TAURabcpp), EC 3.6.3.36
   ATP [cytosol] + H2O [cytosol] + Taurine [periplasm] → ADP [cytosol] + H+ [cytosol] + Phosphate [cytosol] + Taurine [cytosol]
   Genes: Z0464 and Z0465 and Z0466

253. thiol:disulfide reductase (DsbC) (TDSR1)
   protein disulfide isomerase II (oxidized) [periplasm] + fused thiol:disulfide interchange protein (reduced) [cytosol] → protein disulfide isomerase II (reduced) [periplasm] + fused thiol:disulfide interchange protein (oxidized) [cytosol]
   Genes: Z4231 and Z5741

254. thiol:disulfide reductase (DsbG) (TDSR2)
   fused thiol:disulfide interchange protein (reduced) [cytosol] + periplasmic disulfide isomerase/thiol-disulphide oxidase (oxidized) [periplasm] → fused thiol:disulfide interchange protein (oxidized) [cytosol] + periplasmic disulfide isomerase/thiol-disulphide oxidase (reduced) [periplasm]
   Genes: Z5741 and Z0748

255. thymidine transport in via proton symport (periplasm) (THMDt2pp)
   H+ [periplasm] + Thymidine [periplasm] → H+ [cytosol] + Thymidine [cytosol]
   Genes: Z3659 or Z4309

256. thiamine transport via ABC system (periplasm) (THMabcpp)
   ATP [cytosol] + H2O [cytosol] + Thiamin [periplasm] → ADP [cytosol] + H+ [cytosol] + Phosphate [cytosol] + Thiamin [cytosol]
   Genes: Z0077 and Z0076 and Z0075

257. thymine transport out via proton antiport (periplasm) (THYMt3pp)
   H+ [periplasm] + Thymine [cytosol] → H+ [cytosol] + Thymine [periplasm]

258. trehalose transport via PEP:Pyr PTS (periplasm) (TREptspp), EC 2.7.1.69
   Phosphoenolpyruvate [cytosol] + Trehalose [periplasm] → Pyruvate [cytosol] + alpha,alpha'-Trehalose 6-phosphate [cytosol]
   Genes: Z3683 and Z3681 and Z3682 and Z5850

259. L-tryptophan reversible transport via proton symport (periplasm) (TRPt2rpp)
   H+ [periplasm] + L-Tryptophan [periplasm] ⇌ H+ [cytosol] + L-Tryptophan [cytosol]
   Genes: Z4522 or Z5204 or Z2238 or Z0122

260. L-tyrosine reversible transport via proton symport (periplasm) (TYRt2rpp)
   H+ [periplasm] + L-Tyrosine [periplasm] ⇌ H+ [cytosol] + L-Tyrosine [cytosol]
   Genes: Z2238 or Z2963 or Z0122 or Z0715

261. uracil transport in via proton symport (periplasm) (URAt2pp)
   H+ [periplasm] + Uracil [periplasm] → H+ [cytosol] + Uracil [cytosol]
   Genes: Z3760

262. Urea transport via facilitate diffusion (periplasm) (UREAtpp)
   Urea [periplasm] ⇌ Urea [cytosol]
   Genes: Z5472

263. uridine transport in via proton symport (periplasm) (URIt2pp)
   H+ [periplasm] + Uridine [periplasm] → H+ [cytosol] + Uridine [cytosol]
   Genes: Z3659 or Z4309

264. L-valine transport via ABC system (periplasm) (VALabcpp)
   ATP [cytosol] + H2O [cytosol] + L-Valine [periplasm] → ADP [cytosol] + H+ [cytosol] + Phosphate [cytosol] + L-Valine [cytosol]
   Genes: Z4824 and Z4825 and Z4827 and Z4834 and Z4826

265. L-valine reversible transport via proton symport (periplasm) (VALt2rpp)
   H+ [periplasm] + L-Valine [periplasm] ⇌ H+ [cytosol] + L-Valine [cytosol]
   Genes: Z0499 or (Z3984 and Z3983)

266. xanthine transport in via proton symport (periplasm) (XANt2pp)
   H+ [periplasm] + Xanthine [periplasm] → H+ [cytosol] + Xanthine [cytosol]
   Genes: Z5082 or Z4221

267. xanthine reversible transport (periplasm) (XANtpp)
   Xanthine [periplasm] ⇌ Xanthine [cytosol]

268. D-xylose transport via ABC system (periplasm) (XYLabcpp)
   ATP [cytosol] + H2O [cytosol] + D-Xylose [periplasm] → ADP [cytosol] + H+ [cytosol] + Phosphate [cytosol] + D-Xylose [cytosol]
   Genes: Z4991 and Z4992 and Z4993

269. D-xylose transport in via proton symport (periplasm) (XYLt2pp)
   H+ [periplasm] + D-Xylose [periplasm] → H+ [cytosol] + D-Xylose [cytosol]
   Genes: Z5629

270. hexanoate transport via proton symport, reversible (periplasm) (HEXt2rpp)
   H+ [periplasm] + Hexanoate (n-C6:0) [periplasm] ⇌ H+ [cytosol] + Hexanoate (n-C6:0) [cytosol]

271. Tartrate facilitated transport periplasm (TARTRtpp)
   L-tartrate [periplasm] ⇌ L-tartrate [cytosol]

272. Tartrate/succinate antiporter (periplasm) (TARTRt7pp)
   Succinate [cytosol] + L-tartrate [periplasm] ⇌ Succinate [periplasm] + L-tartrate [cytosol]
   Genes: Z4416

273. succinate transport via proton symport (2 H) (periplasm) (SUCCt2_2pp)
   2 H+ [periplasm] + Succinate [periplasm] → 2 H+ [cytosol] + Succinate [cytosol]
   Genes: Z4942

274. Citrate transport via succinate antiport (periplasm) (CITt7pp)
   Citrate [periplasm] + Succinate [cytosol] → Citrate [cytosol] + Succinate [periplasm]
   Genes: Z0756

275. citrate transport out via proton antiport (periplasm) (CITt3pp)
   Citrate [cytosol] + H+ [periplasm] → Citrate [periplasm] + H+ [cytosol]

276. Succintate transport via proton symport (3 H) (periplasm) (SUCCt2_3pp)
   3 H+ [periplasm] + Succinate [periplasm] → 3 H+ [cytosol] + Succinate [cytosol]
   Genes: Z5725 or Z5743

277. succinate:aspartate antiporter (periplasm) (SUCASPtpp)
   L-Aspartate [periplasm] + Succinate [cytosol] → L-Aspartate [cytosol] + Succinate [periplasm]
   Genes: Z5743 or Z5725 or Z0766 Closed in the default model.

278. succinate transport out via proton antiport (periplasm) (SUCCt3pp)
   H+ [periplasm] + Succinate [cytosol] → H+ [cytosol] + Succinate [periplasm]

279. succinate:fumarate antiporter (periplasm) (SUCFUMtpp)
   Fumarate [periplasm] + Succinate [cytosol] → Fumarate [cytosol] + Succinate [periplasm]
   Genes: Z5725 or Z0766 or Z5743 Closed in the default model.

280. succinate:malate antiporter (periplasm) (SUCMALtpp)
   L-Malate [periplasm] + Succinate [cytosol] → L-Malate [cytosol] + Succinate [periplasm]
   Genes: Z5743 or Z5725 or Z0766 Closed in the default model.

281. L-malate transport out via proton antiport (periplasm) (MALt3pp)
   H+ [periplasm] + L-Malate [cytosol] → H+ [cytosol] + L-Malate [periplasm]

282. Malate transport via proton symport (2 H) (periplasm) (MALt2_2pp)
   2 H+ [periplasm] + L-Malate [periplasm] → 2 H+ [cytosol] + L-Malate [cytosol]
   Genes: Z4942

283. Malate transport via proton symport (3 H) (periplasm) (MALt2_3pp)
   3 H+ [periplasm] + L-Malate [periplasm] → 3 H+ [cytosol] + L-Malate [cytosol]
   Genes: Z5725 or Z5743

284. succinate:D-tartrate antiporter (periplasm) (SUCTARTtpp)
   Succinate [cytosol] + D-tartrate [periplasm] → Succinate [periplasm] + D-tartrate [cytosol]
   Genes: Z5725 Closed in the default model.

285. Aminoimidazole riboside facilitated transport periplasm (AIRStpp)
   Aminoimidazole-riboside [periplasm] ⇌ Aminoimidazole-riboside [cytosol]

286. 1-deoxy-d-xyluose transport (DXYLUDtpp)
   1-deoxy-D-xylulose [periplasm] + H+ [periplasm] → 1-deoxy-D-xylulose [cytosol] + H+ [cytosol]

287. L cystine uptake via ABC system periplasm (CYSIabcpp), EC 3.6.3.21
   ATP [cytosol] + L-Cystine [periplasm] + H2O [cytosol] → ADP [cytosol] + L-Cystine [cytosol] + H+ [cytosol] + Phosphate [cytosol]

288. 4-hydroxy-L-threonine transport (4HTHRtrpp)
   4-Hydroxy-L-threonine [periplasm] + H+ [periplasm] ⇌ 4-Hydroxy-L-threonine [cytosol] + H+ [cytosol]
   Genes: Z4468

289. Oxaloacetate transport via proton symport 2 H  periplasm (OAAt2_2pp)
   2 H+ [periplasm] + Oxaloacetate [periplasm] → 2 H+ [cytosol] + Oxaloacetate [cytosol]
   Genes: Z4942

290. 4 hydroxyphenylacetate transport in via proton symport periplasm (4HOXPACt2pp)
   4-Hydroxyphenylacetate [periplasm] + H+ [periplasm] → 4-Hydroxyphenylacetate [cytosol] + H+ [cytosol]
   Genes: Z3504

291. Butyrate transport via proton symport; reversible (periplasm) (BUTt2rpp)
   Butyrate (n-C4:0) [periplasm] + H+ [periplasm] ⇌ Butyrate (n-C4:0) [cytosol] + H+ [cytosol]

292. 2-O-alpha-mannosyl-D-glycerate transport via PEP:Pyr PTS (periplasm) (MANGLYCptspp)
   2(alpha-D-Mannosyl)-D-glycerate [periplasm] + Phosphoenolpyruvate [cytosol] → 2(alpha-D-Mannosyl-6-phosphate)-D-glycerate [cytosol] + Pyruvate [cytosol]

293. L-idonate transport via proton symport; reversible (periplasm) (IDONt2rpp), EC 3.6.3
   H+ [periplasm] + L-Idonate [periplasm] ⇌ H+ [cytosol] + L-Idonate [cytosol]

294. 5-Dehydro-D-gluconate transport via proton symport; reversible (periplasm) (5DGLCNt2rpp)
   5-Dehydro-D-gluconate [periplasm] + H+ [periplasm] ⇌ 5-Dehydro-D-gluconate [cytosol] + H+ [cytosol]

295. L-xylulose transport in via proton symport (periplasm) (XYLUt2pp)
   H+ [periplasm] + L-Xylulose [periplasm] → H+ [cytosol] + L-Xylulose [cytosol]

296. D-allose transport via ABC system (periplasm) (ALLabcpp)
   D-Allose [periplasm] + ATP [cytosol] + H2O [cytosol] → ADP [cytosol] + D-Allose [cytosol] + H+ [cytosol] + Phosphate [cytosol]

297. Xanthosine transport via proton symport (periplasm) (XTSNt2rpp)
   H+ [periplasm] + Xanthosine [periplasm] ⇌ H+ [cytosol] + Xanthosine [cytosol]

298. S-methylmethionine permease (periplasm) (MMETt2pp)
   H+ [periplasm] + S-Methyl-L-methionine [periplasm] → H+ [cytosol] + S-Methyl-L-methionine [cytosol]

299. acetoacetate transport via proton symport  (periplasm) (ACACt2pp)
   Acetoacetate [periplasm] + H+ [periplasm] ⇌ Acetoacetate [cytosol] + H+ [cytosol]

300. N-Acetyl-D-galactosamine transport via PEP:Pyr PTS  (periplasm) (ACGALptspp)
   N-Acetyl-D-galactosamine [periplasm] + Phosphoenolpyruvate [cytosol] → N Acetyl D galactosamine 6 phosphate [cytosol] + Pyruvate [cytosol]
   Genes: Z4485 and Z4486 and Z4487 and Z4488 and Z4489

301. L-arabinose transport via ABC system (periplasm) (ARBabcpp), EC 3.6.3.17
   L-Arabinose [periplasm] + ATP [cytosol] + H2O [cytosol] → ADP [cytosol] + L-Arabinose [cytosol] + H+ [cytosol] + Phosphate [cytosol]
   Genes: Z2954 and Z2953 and Z2951m

302. L-arabinose transport via proton symport (periplasm) (ARBt2rpp)
   L-Arabinose [periplasm] + H+ [periplasm] ⇌ L-Arabinose [cytosol] + H+ [cytosol]
   Genes: Z4161

303. L-arabinose transport via proton antiport (periplasm) (ARBt3ipp)
   L-Arabinose [cytosol] + H+ [periplasm] → L-Arabinose [periplasm] + H+ [cytosol]
   Genes: Z2173

304. Lysine/Cadaverine antiporter (periplasm) (CADVtpp)
   1,5-Diaminopentane [cytosol] + H+ [periplasm] + L-Lysine [periplasm] → 1,5-Diaminopentane [periplasm] + H+ [cytosol] + L-Lysine [cytosol]
   Genes: Z5735

305. L-lysine transport out via proton antiport (cytoplasm to periplasm) (LYSt3pp)
   H+ [periplasm] + L-Lysine [cytosol] → H+ [cytosol] + L-Lysine [periplasm]
   Genes: Z4260

306. L-lysine transport via ABC system (periplasm) (LYSabcpp), EC 3.6.3.21
   ATP [cytosol] + H2O [cytosol] + L-Lysine [periplasm] → ADP [cytosol] + H+ [cytosol] + L-Lysine [cytosol] + Phosphate [cytosol]
   Genes: Z3572 and Z3569 and Z3568 and Z3570

307. L-lysine transport in via proton symport (periplasm) (LYSt2pp)
   H+ [periplasm] + L-Lysine [periplasm] → H+ [cytosol] + L-Lysine [cytosol]
   Genes: Z3413

308. D-carnitine transport via ABC system (periplasm) (CRNDabcpp)
   ATP [cytosol] + D-Carnitine [periplasm] + H2O [cytosol] → ADP [cytosol] + D-Carnitine [cytosol] + H+ [cytosol] + Phosphate [cytosol]
   Genes: Z3979 and Z3980 and Z3981

309. D-carnitine outward transport (H+ antiport) (CRNDt2rpp)
   D-Carnitine [periplasm] + H+ [periplasm] ⇌ D-Carnitine [cytosol] + H+ [cytosol]
   Genes: Z5713

310. L-carnitine/D-carnitine antiporter (periplasm) (CRNt8pp)
   D-Carnitine [cytosol] + L-Carnitine [periplasm] → D-Carnitine [periplasm] + L-Carnitine [cytosol]
   Genes: Z0046

311. L-cysteine export via ABC system (cytoplasm to periplasm) (CYSabc2pp), EC 3.6.3.21
   ATP [cytosol] + L-Cysteine [cytosol] + H2O [cytosol] → ADP [cytosol] + L-Cysteine [periplasm] + H+ [cytosol] + Phosphate [cytosol]
   Genes: Z1230 and Z1231

312. L-cysteine uptake via ABC system (periplasm) (CYSabcpp), EC 3.6.3.21
   ATP [cytosol] + L-Cysteine [periplasm] + H2O [cytosol] → ADP [cytosol] + L-Cysteine [cytosol] + H+ [cytosol] + Phosphate [cytosol]

313. L-cysteine export via facilitated transport (CYStpp)
   L-Cysteine [cytosol] → L-Cysteine [periplasm]
   Genes: Z3861 or Z2168

314. formate transport via proton symport (uptake only, periplasm) (FORt2pp)
   Formate [periplasm] + H+ [periplasm] → Formate [cytosol] + H+ [cytosol]
   Genes: Z1250 or Z3753

315. formate transport via diffusion (cytoplasm to periplasm) (FORtppi)
   Formate [cytosol] → Formate [periplasm]
   Genes: Z1250 or Z3753

316. glutathione export via ABC system (cytoplasm to periplasm) (GTHRDabc2pp)
   ATP [cytosol] + Reduced glutathione [cytosol] + H2O [cytosol] → ADP [cytosol] + Reduced glutathione [periplasm] + H+ [cytosol] + Phosphate [cytosol]
   Genes: Z1230 and Z1231

317. Reduced glutathione via ABC system (periplasm) (GTHRDabcpp)
   ATP [cytosol] + Reduced glutathione [periplasm] + H2O [cytosol] → ADP [cytosol] + Reduced glutathione [cytosol] + H+ [cytosol] + Phosphate [cytosol]
   Genes: Z1053 and Z1054 and Z1055 and Z1056

318. Indole transport via proton symport, irreversible (periplasm) (INDOLEt2pp)
   H+ [cytosol] + Indole [cytosol] → H+ [periplasm] + Indole [periplasm]
   Genes: (Z4625 and Z4627) and Z4392

319. Indole transport via proton symport, reversible (periplasm) (INDOLEt2rpp)
   H+ [periplasm] + Indole [periplasm] ⇌ H+ [cytosol] + Indole [cytosol]
   Genes: Z4522

320. Lactose transport via proton aniport (periplasm) (LCTSt3ipp)
   H+ [periplasm] + Lactose [cytosol] → H+ [cytosol] + Lactose [periplasm]
   Genes: Z3428 or Z2173

321. Lactose transport via proton symport (periplasm) (LCTStpp)
   H+ [periplasm] + Lactose [periplasm] ⇌ H+ [cytosol] + Lactose [cytosol]
   Genes: Z0439

322. melibiose transport in via symport (periplasm) (MELIBt2pp)
   H+ [periplasm] + Melibiose [periplasm] → H+ [cytosol] + Melibiose [cytosol]
   Genes: Z5722

323. melibiose transport in via antiport (periplasm) (MELIBt3ipp)
   H+ [periplasm] + Melibiose [cytosol] → H+ [cytosol] + Melibiose [periplasm]
   Genes: Z2173

324. spermidine transport via ABC system (periplasm) (SPMDabcpp), EC 3.6.3.31
   ATP [cytosol] + H2O [cytosol] + Spermidine [periplasm] → ADP [cytosol] + H+ [cytosol] + Phosphate [cytosol] + Spermidine [cytosol]
   Genes: (Z1831 and Z1830 and Z1763 and Z1762) or (Z2279 and Z2278 and Z2277 and Z2276)

325. spermidine transport out via proton antiport (periplasm) (SPMDt3pp)
   H+ [periplasm] + Spermidine [cytosol] → H+ [cytosol] + Spermidine [periplasm]
   Genes: Z2593 and Z2594

326. L-threonine transport via ABC system (periplasm) (THRabcpp)
   ATP [cytosol] + H2O [cytosol] + L-Threonine [periplasm] → ADP [cytosol] + H+ [cytosol] + Phosphate [cytosol] + L-Threonine [cytosol]
   Genes: Z4824 and Z4825 and Z4827 and Z4834 and Z4826

327. L-threonine efflux transport via proton antiport (periplasm) (THRt2pp)
   H+ [periplasm] + L-Threonine [cytosol] → H+ [cytosol] + L-Threonine [periplasm]
   Genes: Z1035 or Z5344

328. L-threonine reversible transport via proton symport (periplasm) (THRt2rpp)
   H+ [periplasm] + L-Threonine [periplasm] ⇌ H+ [cytosol] + L-Threonine [cytosol]
   Genes: Z4468

329. L-threonine  via sodium symport (periplasm) (THRt4pp)
   Sodium [periplasm] + L-Threonine [periplasm] → Sodium [cytosol] + L-Threonine [cytosol]
   Genes: Z4442

330. D-arabinose transport via proton antiport (periplasm) (DARBt3ipp)
   D-Arabinose [cytosol] + H+ [periplasm] → D-Arabinose [periplasm] + H+ [cytosol]
   Genes: Z2173

331. D-arabinose transport via proton symport (periplasm) (DARBt2rpp)
   D-Arabinose [periplasm] + H+ [periplasm] ⇌ D-Arabinose [cytosol] + H+ [cytosol]
   Genes: Z4161

332. D-arabinose transport via ABC system (periplasm) (DARBabcpp)
   D-Arabinose [periplasm] + ATP [cytosol] + H2O [cytosol] → ADP [cytosol] + D-Arabinose [cytosol] + H+ [cytosol] + Phosphate [cytosol]
   Genes: Z2954 and Z2953 and Z2951m